Pyruvate metabolism in Bifidobacterium adolescentis (strain ATCC 15703 / DSM 20083 / NCTC 11814 / E194a)
Subsystem of Path2Models BMID000000141981, a genome-scale metabolic model of Bifidobacterium adolescentis (strain ATCC 15703 / DSM 20083 / NCTC 11814 / E194a). It holds 28 reactions and 23 genes.
The model assigns no subsystems; reactions are grouped by the KEGG pathway of their KEGG reaction, so a group may be only a fragment of its pathway. Arrows are two-way because the pipeline did not curate directions.

1. acetyl-CoA:phosphate acetyltransferase, EC 2.3.1.8
   CoA + acetyl phosphate(2-) ⇌ acetyl-CoA(4-) + phosphate  (intracellular)
   Genes: pta [BAD_0688] or MetaCyc_GHPT_723_MONOMER
   KEGG R00230

2. acetyl-CoA:3-methyl-2-oxobutanoate C-acetyltransferase (thioester-hydrolysing, carboxymethyl-forming), EC 2.3.3.13, 4.1.3.12
   H2O + acetyl-CoA(4-) + 3-methyl-2-oxobutanoate ⇌ H(+) + CoA + (2S)-2-isopropylmalate(2-)  (intracellular)
   Genes: leuA [BAD_0145] or MetaCyc_GHPT_151_MONOMER
   KEGG R01213

3. Acetyl-CoA:formate C-acetyltransferase, EC 1.97.1.4, 2.3.1.54
   CoA + pyruvate ⇌ acetyl-CoA(4-) + formate  (intracellular)
   Genes: pflB [BAD_0992] or BAD_RS05050 [BAD_0945] or MetaCyc_GHPT_1039_MONOMER
   KEGG R00212

4. acetaldehyde:NAD+ oxidoreductase (CoA-acetylating), EC 1.2.1.10
   H(+) + NADH(2-) + acetyl-CoA(4-) ⇌ CoA + acetaldehyde + NAD(+)  (intracellular)
   Genes: adhE [BAD_0319] or MetaCyc_GHPT_335_MONOMER
   KEGG R00228

5. (S)-Lactate:NAD+ oxidoreductase, EC 1.1.1.27
   H(+) + NADH(2-) + pyruvate ⇌ (S)-lactate + NAD(+)  (intracellular)
   Genes: BAD_RS05920 [BAD_1117] or MetaCyc_GHPT_1164_MONOMER
   KEGG R00703

6. (S)-Lactate:ferricytochrome-c 2-oxidoreductase, EC 1.1.2.3
   2 H(+) + pyruvate + 2 ferrocytochrome c ⇌ (S)-lactate + 2 ferricytochrome c  (intracellular)
   Genes: BAD_RS05920 [BAD_1117]
   KEGG R00196

7. (S)-Lactate:oxaloacetate oxidoreductase, EC 1.1.99.7
   pyruvate + (S)-malate ⇌ (S)-lactate + oxaloacetate  (intracellular)
   Genes: BAD_RS05920 [BAD_1117]
   KEGG R01447

8. (S)-lactaldehyde:NAD+ oxidoreductase, EC 1.2.1.-, 1.2.1.21, 1.2.1.22
   H2O + (S)-lactaldehyde + NAD(+) ⇌ 2 H(+) + NADH(2-) + (S)-lactate  (intracellular)
   KEGG R01446

9. enzyme N6-(dihydrolipoyl)lysine:NAD+ oxidoreductase, EC 1.8.1.4
   H(+) + NADH(2-) + Enzyme N6-(lipoyl)lysine ⇌ dihydrolipoylprotein + NAD(+)  (intracellular)
   Genes: BAD_RS05050 [BAD_0945]
   KEGG R07618

10. acetyl-CoA:enzyme N6-(dihydrolipoyl)lysine S-acetyltransferase, EC 2.3.1.12
   dihydrolipoylprotein + acetyl-CoA(4-) ⇌ CoA + [Dihydrolipoyllysine-residue acetyltransferase] S-acetyldihydrolipoyllysine  (intracellular)
   Genes: BAD_RS05050 [BAD_0945]
   KEGG R02569

11. R03270, EC 1.2.4.1
   H(+) + [Dihydrolipoyllysine-residue acetyltransferase] S-acetyldihydrolipoyllysine + Thiamine diphosphate ⇌ 2-Hydroxyethyl-ThPP + Enzyme N6-(lipoyl)lysine  (intracellular)
   Genes: BAD_RS05050 [BAD_0945]
   KEGG R03270

12. pyruvate:thiamin diphosphate acetaldehydetransferase (decarboxylating), EC 1.2.4.1, 2.2.1.6, 4.1.1.1
   H(+) + H(+) + pyruvate + Thiamine diphosphate ⇌ CO(2) + 2-Hydroxyethyl-ThPP  (intracellular)
   Genes: ilvN [BAD_0220] or BAD_RS01165 [BAD_0221] or BAD_RS05050 [BAD_0945]
   KEGG R00014

13. phosphate:oxaloacetate carboxy-lyase (adding phosphate;phosphoenolpyruvate-forming), EC 4.1.1.31
   H(+) + oxaloacetate + phosphate ⇌ CO(2) + H2O + phosphoenolpyruvate  (intracellular)
   Genes: BAD_RS00130 [BAD_0024]
   KEGG R00345

14. pyruvate:ferredoxin 2-oxidoreductase (CoA-acetylating), EC 1.2.7.-, 1.2.7.1
   H(+) + CO(2) + reduced ferredoxin + acetyl-CoA(4-) ⇌ CoA + oxidized ferredoxin + pyruvate  (intracellular)
   Genes: BAD_RS05050 [BAD_0945] or pflB [BAD_0992]
   KEGG R01196

15. ATP:pyruvate 2-O-phosphotransferase, EC 2.7.1.40
   pyruvate + ATP ⇌ H(+) + ADP + phosphoenolpyruvate  (intracellular)
   Genes: pyk [BAD_0678] or MetaCyc_GHPT_711_MONOMER
   KEGG R00200

16. NTP:pyruvate O2-phosphotransferase, EC 2.7.1.40
   pyruvate + ribonucleoside triphosphate ⇌ ribonucleoside diphosphate + phosphoenolpyruvate  (intracellular)
   Genes: pyk [BAD_0678]
   KEGG R02320

17. ATP:oxaloacetate carboxy-lyase (transphosphorylating;phosphoenolpyruvate-forming), EC 4.1.1.49
   CO(2) + ADP + phosphoenolpyruvate ⇌ ATP + oxaloacetate  (intracellular)
   Genes: BAD_RS00130 [BAD_0024]
   KEGG R00341

18. GTP:oxaloacetate carboxy-lyase (adding GTP;phosphoenolpyruvate-forming), EC 4.1.1.32
   H(+) + oxaloacetate + GTP ⇌ CO(2) + GDP(2-) + phosphoenolpyruvate  (intracellular)
   Genes: BAD_RS00130 [BAD_0024]
   KEGG R00431

19. ITP:oxaloacetate carboxy-lyase (adding ITP; phosphoenolpyruvate-forming), EC 4.1.1.32, 4.1.1.49
   H(+) + CO(2) + phosphoenolpyruvate + IDP ⇌ ITP(3-) + oxaloacetate  (intracellular)
   Genes: BAD_RS00130 [BAD_0024]
   KEGG R00726

20. (S)-malate:NAD+ oxidoreductase, EC 1.1.1.299, 1.1.1.37, 1.1.1.38
   H(+) + NADH(2-) + oxaloacetate ⇌ NAD(+) + (S)-malate  (intracellular)
   Genes: MetaCyc_GHPT_1164_MONOMER
   KEGG R00342

21. (S)-malate hydro-lyase (fumarate-forming), EC 4.2.1.2
   H2O + fumarate(2-) ⇌ (S)-malate  (intracellular)
   KEGG R01082

22. (R)-Lactate:NAD+ oxidoreductase, EC 1.1.1.28
   H(+) + NADH(2-) + pyruvate ⇌ (R)-lactate + NAD(+)  (intracellular)
   Genes: MetaCyc_GHPT_1159_MONOMER
   KEGG R00704

23. (R)-S-Lactoylglutathione hydrolase, EC 3.1.2.6
   H(+) + (R)-lactate + glutathione ⇌ (R)-S-lactoylglutathionate(1-) + H2O  (intracellular)
   Genes: MetaCyc_GHPT_53_MONOMER
   KEGG R01736

24. ATP:pyruvate,water phosphotransferase, EC 2.7.9.2
   H2O + pyruvate + ATP ⇌ 2 H(+) + AMP + phosphoenolpyruvate + phosphate  (intracellular)
   Genes: pyk [BAD_0678]
   KEGG R00199

25. Acetyl-CoA:carbon-dioxide ligase (ADP-forming), EC 6.4.1.2
   H(+) + malonyl-CoA(5-) + ADP + phosphate ⇌ acetyl-CoA(4-) + ATP + bicarbonate  (intracellular)
   Genes: BAD_RS01350 [BAD_0254]
   KEGG R00742

26. ATP:acetate phosphotransferase, EC 2.7.2.1, 2.7.2.15
   acetyl phosphate(2-) + ADP ⇌ acetate + ATP  (intracellular)
   Genes: BAD_RS03675 [BAD_0689] or MetaCyc_GHPT_724_MONOMER
   KEGG R00315

27. diphosphate:acetate phosphotransferase, EC 2.7.2.12
   acetyl phosphate(2-) + phosphate ⇌ diphosphate(3-) + acetate  (intracellular)
   Genes: BAD_RS03675 [BAD_0689]
   KEGG R00320

28. Succinate:ubiquinone oxidoreductase, EC 1.3.5.1
   succinate(2-) + Ubiquinone ⇌ Ubiquinol + fumarate(2-)  (intracellular)
   Genes: BAD_RS03155 [BAD_0592] or BAD_RS03160 [BAD_0593]
   KEGG R02164

Genes: BAD_RS05920, MetaCyc_GHPT_1164_MONOMER, pyk, MetaCyc_GHPT_711_MONOMER, BAD_RS05050, leuA, MetaCyc_GHPT_151_MONOMER, pta, MetaCyc_GHPT_723_MONOMER, BAD_RS03675, MetaCyc_GHPT_724_MONOMER, BAD_RS00130, pflB, MetaCyc_GHPT_1039_MONOMER, adhE, MetaCyc_GHPT_335_MONOMER, ilvN, BAD_RS01165, BAD_RS01350, BAD_RS03155, BAD_RS03160, MetaCyc_GHPT_1159_MONOMER, MetaCyc_GHPT_53_MONOMER